AGORA2 Cutibacterium acnes J139: Ubiquinone and other terpenoid-quinone biosynthesis
Organism: Cutibacterium acnes J139
19 reactions and 9 genes.

1. S-adenosylmethione:2-demthylmenaquinole methyltransferase (menaquinone 8), EC 2.1.1.163
   2-Demethylmenaquinol 8 + S-Adenosyl-L-methionine => S-Adenosyl-L-homocysteine + H+ + Menaquinol 8  (cytosol)

2. S-adenosylmethione:2-demthylmenaquinone methyltransferase (menaquinone 8)
   2-Demethylmenaquinone 8 + S-Adenosyl-L-methionine <=> S-Adenosyl-L-homocysteine + H+ + Menaquinone 8  (cytosol)
   Genes: 679194.3.2100.peg

3. Chorismate pyruvate lyase, EC 4.1.3.40
   chorismate => 4-hydroxybenzoate + Pyruvate  (cytosol)

4. Hydroxybenzoate octaprenyltransferase, EC 2.5.1.39
   4-hydroxybenzoate + all-trans-Octaprenyl diphosphate => 3-Octaprenyl-4-hydroxybenzoate + Diphosphate  (cytosol)

5. Octaprenyl-hydroxybenzoate decarboxylase, EC 4.1.1.-
   3-Octaprenyl-4-hydroxybenzoate + H+ => 2-Octaprenylphenol + CO2  (cytosol)

6. 2-Octaprenylphenol hydroxylase (anaerobic)
   2-Octaprenylphenol + 2 ATP + 3 H2O + NAD+ => 2-Octaprenyl-6-hydroxyphenol + 2 ADP + 3 H+ + NADH + 2 phosphate  (cytosol)

7. 2-octaprenyl-6-hydroxyphenol methylase, EC 2.1.1.222, 2.1.1.64
   2-Octaprenyl-6-hydroxyphenol + S-Adenosyl-L-methionine => 2-Octaprenyl-6-methoxyphenol + S-Adenosyl-L-homocysteine + H+  (cytosol)

8. 2-octaprenyl-6-methoxyphenol hydroxylase (anaerobic), EC 1.14.13.-
   2-Octaprenyl-6-methoxyphenol + 2 ATP + 3 H2O + NAD+ => 2-Octaprenyl-6-methoxy-1,4-benzoquinol + 2 ADP + 3 H+ + NADH + 2 phosphate  (cytosol)

9. 2-Octaprenyl-6-methoxy-benzoquinol methylase, EC 2.1.1.201
   2-Octaprenyl-6-methoxy-1,4-benzoquinol + S-Adenosyl-L-methionine => 2-Octaprenyl-3-methyl-6-methoxy- 1,4-benzoquinol + S-Adenosyl-L-homocysteine + H+  (cytosol)

10. 2-Octaprenyl-3-methyl-6-methoxy-1,4-benzoquinol hydroxylase (anaerobic), EC 1.14.13.-
   2-Octaprenyl-3-methyl-6-methoxy- 1,4-benzoquinol + 2 ATP + 3 H2O + NAD+ => 2-Octaprenyl-3-methyl-5-hydroxy-6-methoxy-1,4-benzoquinol + 2 ADP + 3 H+ + NADH + 2 phosphate  (cytosol)

11. 3-Dimethylubiquinonol 3-methyltransferase, EC 2.1.1.64
   2-Octaprenyl-3-methyl-5-hydroxy-6-methoxy-1,4-benzoquinol + S-Adenosyl-L-methionine => S-Adenosyl-L-homocysteine + H+ + Ubiquinol-8  (cytosol)

12. isochorismate synthase, EC 5.4.99.6
   chorismate <=> Isochorismate  (cytosol)
   Genes: 679194.3.1074.peg

13. 2-succinyl-5-enolpyruvyl-6-hydroxy-3-cyclohexene-1-carboxylic-acid synthase, EC 2.2.1.9
   2-Oxoglutarate + H+ + Isochorismate => 2-Succinyl-5-enolpyruvyl-6-hydroxy-3-cyclohexene-1-carboxylate + CO2  (cytosol)
   Genes: 679194.3.1075.peg

14. 2-succinyl-6-hydroxy-2,4-cyclohexadiene-1-carboxylate synthase, EC 4.2.99.20
   2-Succinyl-5-enolpyruvyl-6-hydroxy-3-cyclohexene-1-carboxylate => 2-Succinyl-6-hydroxy-2,4-cyclohexadiene-1-carboxylate + Pyruvate  (cytosol)

15. O-succinylbenzoate-CoA synthase, EC 4.2.1.-
   2-Succinyl-6-hydroxy-2,4-cyclohexadiene-1-carboxylate => H2O + o-Succinylbenzoate  (cytosol)
   Genes: 679194.3.1076.peg

16. o-succinylbenzoate-CoA ligase, EC 6.2.1.26
   ATP + CoA + o-Succinylbenzoate => AMP + Diphosphate + O-Succinylbenzoyl-CoA  (cytosol)
   Genes: 679194.3.1073.peg or 679194.3.1893.peg

17. 1,4-dihydroxy-2-naphthoyl-CoA synthase
   H+ + O-Succinylbenzoyl-CoA => 1,4-Dihydroxy-2-naphthoyl-CoA + H2O  (cytosol)
   Genes: HMPREF9206_RS05140

18. naphthoate synthase, EC 4.1.3.36
   O-Succinylbenzoyl-CoA => CoA + 1,4-Dihydroxy-2-naphthoate  (cytosol)
   Genes: 679194.3.1072.peg

19. 1,4-dihydroxy-2-naphthoate octaprenyltransferase
   1,4-Dihydroxy-2-naphthoate + all-trans-Octaprenyl diphosphate => 2-Demethylmenaquinone 8 + CO2 + H+ + Diphosphate  (cytosol)
   Genes: 679194.3.2106.peg